Transport in an organism or community that the file does not name (part 2 of 2)
Subsystem of SRR9220522.asm1 (Gibbons-Lab/2021_microbiome_course_data), a genome-scale metabolic model of an organism or community that the file does not name. It holds 159 reactions and 129 genes.
The model file names no subsystems; reactions are grouped by the subsystem or pathway that their identifiers have in BiGG, VMH, KEGG or MetaCyc, so a group may be only a fragment of its pathway.

reaction | equation | compartment | EC | gene rule | PMID
MANpts: D-mannose transport via PEP:Pyr PTS | D-Mannose [extracellular space] + Phosphoenolpyruvate [cytosol] → D-Mannose 6-phosphate [cytosol] + Pyruvate [cytosol] | several | - | k141_19_201 or (k141_19_201 and k141_19_404) | -
MELIBabc: Melibiose transport via ABC system (import) | ATP [cytosol] + H2O [cytosol] + Melibiose [extracellular space] → ADP [cytosol] + H+ [cytosol] + Melibiose [cytosol] + Phosphate [cytosol] | several | - | k141_13_18 and k141_13_19 | -
METDabc: D-methionine transport via ABC system | ATP [cytosol] + H2O [cytosol] + D-Methionine [extracellular space] → ADP [cytosol] + H+ [cytosol] + D-Methionine [cytosol] + Phosphate [cytosol] | several | - | (k141_10_36 and k141_10_37 and k141_17_24) or (k141_10_37 and k141_10_38 and k141_17_22) or (k141_10_37 and k141_17_22 and k141_17_24) or (k141_19_523 and k141_5_2 and k141_5_3 and k141_5_5) | -
METSOX1abc: L-Methionine S-oxide transport via ABC system | ATP [cytosol] + H2O [cytosol] + L-Methionine Sulfoxide [extracellular space] → ADP [cytosol] + H+ [cytosol] + L-Methionine Sulfoxide [cytosol] + Phosphate [cytosol] | several | - | k141_10_38 and k141_17_22 | -
METSOX2abc: L-Methionine R-oxide transport via ABC system | ATP [cytosol] + H2O [cytosol] + L-methionine-R-sulfoxide [extracellular space] → ADP [cytosol] + H+ [cytosol] + L-methionine-R-sulfoxide [cytosol] + Phosphate [cytosol] | several | - | k141_10_38 and k141_17_22 | -
METSRabc: L methionine R oxide transport via ABC system | ATP [cytosol] + H2O [cytosol] + L methionine R oxide [extracellular space] → ADP [cytosol] + H+ [cytosol] + L methionine R oxide [cytosol] + Phosphate [cytosol] | several | - | (k141_10_37 and k141_17_22 and k141_17_24) or (k141_19_523 and k141_5_2 and k141_5_3 and k141_5_5) | -
METSabc: L methionine S oxide transport via ABC system | ATP [cytosol] + H2O [cytosol] + L Methionine S oxide [extracellular space] → ADP [cytosol] + H+ [cytosol] + L Methionine S oxide [cytosol] + Phosphate [cytosol] | several | - | (k141_10_37 and k141_17_22 and k141_17_24) or (k141_19_523 and k141_5_2 and k141_5_3 and k141_5_5) | -
METabc: L-methionine transport via ABC system | ATP [cytosol] + H2O [cytosol] + L-Methionine [extracellular space] → ADP [cytosol] + H+ [cytosol] + L-Methionine [cytosol] + Phosphate [cytosol] | several | - | k141_10_126 or k141_10_127 or k141_10_349 or k141_5_2 or k141_5_3 or (k141_10_36 and k141_17_24) or (k141_17_22 and k141_17_24) or (k141_10_36 and k141_10_37 and k141_17_24) or (k141_10_37 and k141_10_38 and k141_17_22) or (k141_10_37 and k141_17_22 and k141_17_24) or (k141_19_523 and k141_5_2 and k141_5_3 and k141_5_5) | -
MNL1P_Et: D-Mannitol 1-phosphate transport (transport mechanism unknown - evidence from biolog data) | D-Mannitol 1-phosphate [extracellular space] ⇌ D-Mannitol 1-phosphate [cytosol] | several | - | - | -
MNLpts: Mannitol transport via PEP:Pyr PTS | D-Mannitol [extracellular space] + Phosphoenolpyruvate [cytosol] → D-Mannitol 1-phosphate [cytosol] + Pyruvate [cytosol] | several | - | k141_19_201 | -
MSO3abc: Methanesulfonate transport via ABC system | ATP [cytosol] + H2O [cytosol] + Methanesulfonate [extracellular space] → ADP [cytosol] + H+ [cytosol] + Methanesulfonate [cytosol] + Phosphate [cytosol] | several | - | k141_19_460 | -
NAt3_2: Sodium proton antiporter (H:NA is 2) | 2 H+ [extracellular space] + Sodium [cytosol] → 2 H+ [cytosol] + Sodium [extracellular space] | several | - | k141_19_98 or (k141_10_173 and k141_19_98) | -
PHEt2r: L phenylalanine reversible transport via proton symport | H+ [extracellular space] + L-Phenylalanine [extracellular space] → H+ [cytosol] + L-Phenylalanine [cytosol] | several | - | k141_19_104 or (k141_19_331 and k141_19_96) | -
PIabc: Phosphate transport via ABC system | ATP [cytosol] + H2O [cytosol] + Phosphate [extracellular space] → ADP [cytosol] + H+ [cytosol] + 2 Phosphate [cytosol] | several | 3.6.3.27 | k141_19_313 or k141_19_314 or k141_19_315 or (k141_19_313 and k141_19_315) or (k141_19_314 and k141_19_315) or (k141_19_312 and k141_19_314 and k141_19_315) or (k141_19_313 and k141_19_314 and k141_19_315) or (k141_19_312 and k141_19_313 and k141_19_314 and k141_19_315) | -
PPAP_Et: Propanoyl phosphate transport (transport mechanism unknown - evidence from biolog data) | Propanoyl phosphate [extracellular space] ⇌ Propanoyl phosphate [cytosol] | several | - | - | -
PPIabc: Diphosphate transport in via ABC system | ATP [cytosol] + H2O [cytosol] + Diphosphate [extracellular space] → ADP [cytosol] + H+ [cytosol] + Phosphate [cytosol] + Diphosphate [cytosol] | several | - | k141_19_315 | -
PROHISGLUtr: Tripeptide Opp3 transport | ATP [cytosol] + H2O [cytosol] + Proline-histidine-glutamine tripeptide [extracellular space] → ADP [cytosol] + H+ [cytosol] + Phosphate [cytosol] + Proline-histidine-glutamine tripeptide [cytosol] | several | - | k141_10_15 and k141_17_88 and k141_17_89 and k141_19_336 | -
PROabc: L-proline transport via ABC system | ATP [cytosol] + H2O [cytosol] + L-Proline [extracellular space] → ADP [cytosol] + H+ [cytosol] + Phosphate [cytosol] + L-Proline [cytosol] | several | - | k141_10_126 or k141_10_127 or k141_10_349 or k141_17_191 or k141_5_2 or k141_5_3 or (k141_10_544 and k141_17_24) or (k141_17_23 and k141_17_24) | -
PTRCabc: Putrescine transport via ABC system | ATP [cytosol] + H2O [cytosol] + Putrescine [extracellular space] → ADP [cytosol] + H+ [cytosol] + Phosphate [cytosol] + Putrescine [cytosol] | several | 3.6.3.31 | k141_19_224 or k141_19_517 or (k141_19_145 and k141_19_517) or (k141_19_488 and k141_9_24) or (k141_20_18 and k141_5_8) | -
AGMPTRCtpp: Agmatine/putrescine antiporter (periplasm) | Agmatine [periplasm] + Putrescine [cytosol] ⇌ Agmatine [cytosol] + Putrescine [periplasm] | several | - | k141_19_96 | -
RIBFLVt2: Riboflavin transport in via proton symport | H+ [extracellular space] + Riboflavin C17H20N4O6 [extracellular space] → H+ [cytosol] + Riboflavin C17H20N4O6 [cytosol] | several | - | k141_10_157 and k141_10_550 | -
RMN_Et: L-Rhamnose transport (transport mechanism unknown - evidence from biolog data) | L-Rhamnose [extracellular space] ⇌ L-Rhamnose [cytosol] | several | - | - | -
RMNabc: L-rhamnose transport (ATP-dependent) | ATP [cytosol] + H2O [cytosol] + L-Rhamnose [extracellular space] → ADP [cytosol] + H+ [cytosol] + Phosphate [cytosol] + L-Rhamnose [cytosol] | several | - | k141_17_119 and k141_17_211 and k141_17_88 and k141_17_89 | -
SERGLUGLNtr: Tripeptide transport | ATP [cytosol] + H2O [cytosol] + Serine-glutamine-glycine tripeptide [extracellular space] → ADP [cytosol] + H+ [cytosol] + Phosphate [cytosol] + Serine-glutamine-glycine tripeptide [cytosol] | several | - | k141_10_15 and k141_17_88 and k141_17_89 and k141_19_336 | -
SERabcpp: L-serine transport via ABC system (periplasm) | ATP [cytosol] + H2O [cytosol] + L-Serine [periplasm] → ADP [cytosol] + H+ [cytosol] + Phosphate [cytosol] + L-Serine [cytosol] | several | - | k141_19_499 and k141_19_500 and k141_19_501 and k141_19_502 | -
SERt2r: L serine reversible transport via proton symport | H+ [extracellular space] + L-Serine [extracellular space] → H+ [cytosol] + L-Serine [cytosol] | several | - | k141_19_104 or k141_19_96 | -
SKMt2 | H+ [extracellular space] + Shikimate [extracellular space] → H+ [cytosol] + Shikimate [cytosol] | several | - | k141_19_89 | -
SMIA1abc: Siderophore Mediated Iron Acquisition: Staphyloferrin A transport via ABC | ATP [cytosol] + H2O [cytosol] + Iron bound extracellular staphyloferrin B [extracellular space] → ADP [cytosol] + Fe2+ [cytosol] + H+ [cytosol] + Phosphate [cytosol] + Staphyloferrin B [cytosol] | several | - | k141_10_231 | -
STFRNBt | Staphyloferrin B [cytosol] → Staphyloferrin B [extracellular space] | several | - | - | -
SMIA2abc: Siderophore Mediated Iron Acquisition: Staphyloferrin B transport via ABC | ATP [cytosol] + H2O [cytosol] + Iron bound extracellular staphyloferrin A [extracellular space] → ADP [cytosol] + Fe2+ [cytosol] + H+ [cytosol] + Phosphate [cytosol] + Staphyloferrin A [cytosol] | several | - | k141_10_231 | -
SMIA1Eabc: Siderophore Mediated Iron Acquisition: Staphyloferrin A export | ATP [cytosol] + H2O [cytosol] + Staphyloferrin A [cytosol] → ADP [cytosol] + H+ [cytosol] + Phosphate [cytosol] + Staphyloferrin A [extracellular space] | several | - | k141_10_231 | -
SPMDabc: Spermidine transport via ABC system | ATP [cytosol] + H2O [cytosol] + Spermidine [extracellular space] → ADP [cytosol] + H+ [cytosol] + Phosphate [cytosol] + Spermidine [cytosol] | several | 3.6.3.31 | k141_19_145 or k141_19_224 or k141_19_517 or (k141_19_488 and k141_9_24) or (k141_20_18 and k141_5_8) | -
SUCRabcpp_syn: Sucrose ABC transporter (periplasm) | ATP [cytosol] + H2O [cytosol] + Sucrose [periplasm] → ADP [cytosol] + H+ [cytosol] + Phosphate [cytosol] + Sucrose [cytosol] | several | - | k141_19_145 and k141_4_21 and k141_9_9 | -
SUCpts: Sucrose transport via PEP:Pyr PTS | Phosphoenolpyruvate [cytosol] + Sucrose [extracellular space] → Pyruvate [cytosol] + Sucrose 6-phosphate [cytosol] | several | - | k141_19_201 or k141_19_404 or (k141_19_201 and k141_19_404) | -
SULabc: Sulfate transport via ABC system | ATP [cytosol] + H2O [cytosol] + Sulfate [extracellular space] → ADP [cytosol] + H+ [cytosol] + Phosphate [cytosol] + Sulfate [cytosol] | several | 3.6.3.25 | k141_17_256 or k141_19_224 | -
St: Sulfur diffusion | Sulfur [extracellular space] ⇌ Sulfur [cytosol] | several | - | none (spontaneous) | -
TARTRt7: Tartrate/succinate antiporter | Succinate [cytosol] + L-tartrate [extracellular space] ⇌ Succinate [extracellular space] + L-tartrate [cytosol] | several | - | - | -
TAURabc: Taurine transport via ABC system | ATP [cytosol] + H2O [cytosol] + Taurine [extracellular space] → ADP [cytosol] + H+ [cytosol] + Phosphate [cytosol] + Taurine [cytosol] | several | 3.6.3.36 | k141_10_394 or k141_10_537 or k141_19_460 | -
THMabc: Thiamine transport via ABC system | ATP [cytosol] + H2O [cytosol] + Thiamin [extracellular space] → ADP [cytosol] + H+ [cytosol] + Phosphate [cytosol] + Thiamin [cytosol] | several | - | k141_10_537 and k141_10_538 | -
THRt2r: L threonine reversible transport via proton symport | H+ [extracellular space] + L-Threonine [extracellular space] → H+ [cytosol] + L-Threonine [cytosol] | several | - | k141_19_104 | -
TREabc: Trehalose  transport via ABC system | ATP [cytosol] + H2O [cytosol] + Trehalose [extracellular space] → ADP [cytosol] + H+ [cytosol] + Phosphate [cytosol] + Trehalose [cytosol] | several | - | k141_13_19 or (k141_18_36 and k141_19_144 and k141_9_9) | -
TREpts: Trehalose transport via PEP:Pyr PTS | Phosphoenolpyruvate [cytosol] + Trehalose [extracellular space] → Pyruvate [cytosol] + Alpha,alpha'-Trehalose 6-phosphate [cytosol] | several | 2.7.1.69 | k141_19_201 or (k141_19_201 and k141_19_404) | -
TRPt2r: L tryptophan reversible transport via proton symport | H+ [extracellular space] + L-Tryptophan [extracellular space] → H+ [cytosol] + L-Tryptophan [cytosol] | several | - | k141_19_104 or k141_19_96 | -
TSULabc: Thiosulfate transport via ABC system | ATP [cytosol] + H2O [cytosol] + Thiosulfate [extracellular space] → ADP [cytosol] + H+ [cytosol] + Phosphate [cytosol] + Thiosulfate [cytosol] | several | 3.6.3.25 | k141_17_256 | -
TTONtex: Trithionate transport | Trithionate [extracellular space] → Trithionate [periplasm] | several | - | - | -
TYRt2r: L tyrosine reversible transport via proton symport | H+ [extracellular space] + L-Tyrosine [extracellular space] → H+ [cytosol] + L-Tyrosine [cytosol] | several | - | k141_19_104 or k141_19_96 | -
URATEt_1: Urate permease | H+ [extracellular space] + Urate [extracellular space] → H+ [cytosol] + Urate [cytosol] | several | - | k141_10_255 or k141_10_320 | -
URAt2: Uracil transport in via proton symport | H+ [extracellular space] + Uracil [extracellular space] → H+ [cytosol] + Uracil [cytosol] | several | - | k141_10_180 or k141_10_320 | -
VALabc: L-valine transport via ABC system | ATP [cytosol] + H2O [cytosol] + L-Valine [extracellular space] → ADP [cytosol] + H+ [cytosol] + Phosphate [cytosol] + L-Valine [cytosol] | several | - | k141_10_126 or k141_10_127 or k141_10_349 or k141_5_2 or k141_5_3 or (k141_19_499 and k141_19_500 and k141_19_501 and k141_19_502) | -
VALt2r: L valine reversible transport via proton symport | H+ [extracellular space] + L-Valine [extracellular space] → H+ [cytosol] + L-Valine [cytosol] | several | - | k141_10_195 or k141_10_22 or (k141_10_195 and k141_10_196) | -
XANt2: Xanthine transport in via proton symport | H+ [extracellular space] + Xanthine [extracellular space] → H+ [cytosol] + Xanthine [cytosol] | several | - | k141_10_255 | -
XYL3abc: Xylotriose ABC transport | ATP [cytosol] + H2O [cytosol] + Xylotriose [extracellular space] → ADP [cytosol] + H+ [cytosol] + Phosphate [cytosol] + Xylotriose [cytosol] | several | - | k141_19_335 and k141_19_336 and k141_19_338 and k141_19_339 | -
XYLANabc: Oligo-xylan ABC transport | ATP [cytosol] + H2O [cytosol] + Xylan (4 backbone units, 1 glcur side chain) [extracellular space] → ADP [cytosol] + H+ [cytosol] + Phosphate [cytosol] + Xylan (4 backbone units, 1 glcur side chain) [cytosol] | several | - | (k141_10_11 and k141_17_119 and k141_17_88 and k141_17_89) or (k141_19_335 and k141_19_336 and k141_19_338 and k141_19_339) | -
XYLBabc: Xylobiose ABC transport | ATP [cytosol] + H2O [cytosol] + Xylobiose [extracellular space] → ADP [cytosol] + H+ [cytosol] + Phosphate [cytosol] + Xylobiose [cytosol] | several | - | k141_19_335 and k141_19_336 and k141_19_338 and k141_19_339 | -
XYLabc: D-xylose transport via ABC system | ATP [cytosol] + H2O [cytosol] + D-Xylose [extracellular space] → ADP [cytosol] + H+ [cytosol] + Phosphate [cytosol] + D-Xylose [cytosol] | several | - | k141_10_139 or (k141_10_11 and k141_17_119 and k141_17_88 and k141_17_89) or (k141_19_335 and k141_19_336 and k141_19_338 and k141_19_339) | -
XYLt2: D-xylose transport in via proton symport | H+ [extracellular space] + D-Xylose [extracellular space] → H+ [cytosol] + D-Xylose [cytosol] | several | - | k141_5_8 | -
r0963: Facilitated diffusion | Folate [extracellular space] → Folate [cytosol] | several | - | k141_10_157 and k141_10_550 | -
ACTNabc: Acetoin transport via ABC system | R Acetoin [extracellular space] + ATP [cytosol] + H2O [cytosol] → R Acetoin [cytosol] + ADP [cytosol] + H+ [cytosol] + Phosphate [cytosol] | several | - | k141_10_160 or (k141_10_46 and k141_10_48 and k141_10_496) | -
ACTNabc1: Acetoin efflux  via ABC system | R Acetoin [cytosol] + ATP [cytosol] + H2O [cytosol] → R Acetoin [extracellular space] + ADP [cytosol] + H+ [cytosol] + Phosphate [cytosol] | several | - | k141_10_46 and k141_10_48 and k141_10_496 | -
CD2t4: Cadminum transport out via antiport | Cadmium [cytosol] + H+ [extracellular space] + Potassium [extracellular space] → Cadmium [extracellular space] + H+ [cytosol] + Potassium [cytosol] | several | - | k141_17_144 | -
Kt1: Potassium transport via uniport (facilitated diffusion) | Potassium [extracellular space] ⇌ Potassium [cytosol] | several | - | k141_10_502 | -
NH4t4: Ammonium transport out via K+ antiport | Potassium [cytosol] + Ammonium [extracellular space] → Potassium [extracellular space] + Ammonium [cytosol] | several | - | k141_19_133 | -
ZN2t4: Zinc transport out via antiport | H+ [extracellular space] + Potassium [extracellular space] + Zinc [cytosol] → H+ [cytosol] + Potassium [cytosol] + Zinc [extracellular space] | several | - | k141_17_144 | -
ZNabc: Zinc transport via ABC system | ATP [cytosol] + H2O [cytosol] + Zinc [extracellular space] → ADP [cytosol] + H+ [cytosol] + Phosphate [cytosol] + Zinc [cytosol] | several | 3.6.3.5 | k141_10_231 or k141_10_325 or k141_19_67 or k141_20_18 or (k141_10_230 and k141_10_231) or (k141_10_11 and k141_10_12 and k141_10_14) | -
COBALTt5: Cobalt (Co+2) transport via diffusion (extracellular to cytoplasm) | Co2+ [cytosol] ⇌ Co2+ [extracellular space] | several | - | k141_10_368 | -
COabc: Cobalt transport via ABC system | ATP [cytosol] + Co2+ [extracellular space] + H2O [cytosol] → ADP [cytosol] + Co2+ [cytosol] + H+ [cytosol] + Phosphate [cytosol] | several | - | k141_10_157 or k141_10_550 or (k141_10_157 and k141_10_550) or (k141_10_11 and k141_10_12 and k141_10_14) | -
Cuabc: Copper transport via ABC system | ATP [cytosol] + Copper [extracellular space] + H2O [cytosol] → ADP [cytosol] + Copper [cytosol] + H+ [cytosol] + Phosphate [cytosol] | several | 3.6.3.4 | k141_16_22 | -
Cut1: Copper export via ATPase | ATP [cytosol] + Copper [cytosol] + H2O [cytosol] → ADP [cytosol] + Copper [extracellular space] + H+ [cytosol] + Phosphate [cytosol] | several | 3.6.3.4 | k141_16_22 | -
MG2abc: Magnesium transport via ABC system | ATP [cytosol] + H2O [cytosol] + Magnesium [extracellular space] → ADP [cytosol] + H+ [cytosol] + Magnesium [cytosol] + Phosphate [cytosol] | several | 3.6.3.2 | k141_10_368 or k141_17_82 | -
MGt5: Magnesium transport in/out via permease (no H+) | Magnesium [cytosol] ⇌ Magnesium [extracellular space] | several | - | k141_10_368 | -
MNabc: Manganese transport via ABC system | ATP [cytosol] + H2O [cytosol] + Manganese [extracellular space] → ADP [cytosol] + H+ [cytosol] + Manganese [cytosol] + Phosphate [cytosol] | several | 3.6.3.35 | k141_10_230 or k141_10_402 or k141_20_18 or (k141_10_231 and k141_10_232) | -
MNabc_rev: T0034b | ATP [cytosol] + H2O [cytosol] + Manganese [cytosol] → ADP [cytosol] + H+ [cytosol] + Manganese [extracellular space] + Phosphate [cytosol] | several | 3.6.3.35 | k141_10_230 | -
MNt2: Manganese transport in via proton symport | H+ [extracellular space] + Manganese [extracellular space] → H+ [cytosol] + Manganese [cytosol] | several | - | k141_18_47 | -
Mn2t | 2 H+ [extracellular space] + Manganese [cytosol] → 2 H+ [cytosol] + Manganese [extracellular space] | several | - | k141_18_47 | -
MOBDabc: Molybdate transport via ABC system | ATP [cytosol] + H2O [cytosol] + Molybdate [extracellular space] → ADP [cytosol] + H+ [cytosol] + Molybdate [cytosol] + Phosphate [cytosol] | several | 3.6.3.29 | k141_4_22 or k141_5_8 or k141_6_3 or (k141_19_271 and k141_19_488) | -
MOBDabc_rev: T06232b | ATP [cytosol] + H2O [cytosol] + Molybdate [cytosol] → ADP [cytosol] + H+ [cytosol] + Molybdate [extracellular space] + Phosphate [cytosol] | several | 3.6.3.29 | k141_19_271 and k141_19_488 | -
NIabc: Nickel transport via ABC system | ATP [cytosol] + H2O [cytosol] + Nickel [extracellular space] → ADP [cytosol] + H+ [cytosol] + Nickel [cytosol] + Phosphate [cytosol] | several | 3.6.3.24 | k141_10_37 or k141_17_121 or (k141_10_11 and k141_10_12 and k141_10_14) or (k141_10_11 and k141_17_89 and k141_17_90) | -
NIt5: Nickel transport in/out via permease(noH+) | Nickel [cytosol] ⇌ Nickel [extracellular space] | several | - | - | -
RIBabc: D-ribose transport via ABC system | ATP [cytosol] + H2O [cytosol] + D-Ribose [extracellular space] → ADP [cytosol] + H+ [cytosol] + Phosphate [cytosol] + D-Ribose [cytosol] | several | 3.6.3.17 | (k141_10_139 and k141_10_140) or (k141_10_139 and k141_10_141) or (k141_4_21 and k141_5_7) or (k141_10_138 and k141_10_139 and k141_10_140) or (k141_10_138 and k141_10_139 and k141_10_141) or (k141_18_36 and k141_19_144 and k141_9_9) or (k141_10_4 and k141_5_7 and k141_6_20 and k141_9_9) | -
RIBabc1: D ribose transport out via ABC system | ATP [cytosol] + H2O [cytosol] + D-Ribose [cytosol] → ADP [cytosol] + H+ [cytosol] + Phosphate [cytosol] + D-Ribose [extracellular space] | several | - | k141_10_138 and k141_10_139 and k141_10_141 | -